One subsystem of blankName (saracardoso/Metabolic_Models), a genome-scale metabolic model of Homo sapiens: 75 reactions and 53 genes.

1. MAR02472, EC 1.14.19.-
   H+ + linolenoyl-CoA + NADPH + O2 → (6Z,9Z,12Z,15Z)-octadecatetraenoyl-CoA + 2 H2O + NADP+  (cytosol)
   Genes: FADS2 or FADS1 or FADS3 Closed in the default model.

2. MAR02475, EC 2.3.1.199
   (6Z,9Z,12Z,15Z)-octadecatetraenoyl-CoA + H+ + malonyl-CoA → 3-keto-eicosa-8,11,14,17-all-cis-tetraenoyl-CoA + CO2 + CoA  (cytosol)
   Genes: ELOVL5 or ELOVL1 or ELOVL4 or ELOVL3 or ELOVL7 or ELOVL6 or ELOVL2
   Evidence: PMID 10970790, 10970790

3. MAR02478, EC 1.1.1.330
   3-keto-eicosa-8,11,14,17-all-cis-tetraenoyl-CoA + H+ + NADPH → 3(S)-hydroxy-all-cis-8,11,14,17-eicosatetraenoyl-CoA + NADP+  (cytosol)
   Genes: HSD17B12
   Evidence: PMID 10970790, 10970790

4. MAR02480, EC 4.2.1.134
   3(S)-hydroxy-all-cis-8,11,14,17-eicosatetraenoyl-CoA → eicosa-(2E,8Z,11Z,14Z,17Z)-pentaenoyl-CoA + H2O  (cytosol)
   Genes: HACD3 or HIGD2A or HACD1 or HACD4 or HACD2
   Evidence: PMID 10970790, 10970790

5. MAR02482, EC 1.3.1.93
   eicosa-(2E,8Z,11Z,14Z,17Z)-pentaenoyl-CoA + H+ + NADPH → (8Z,11Z,14Z,17Z)-eicosatetraenoyl-CoA + NADP+  (cytosol)
   Genes: TECR or TECRL
   Evidence: PMID 10970790, 10970790

6. MAR02484, EC 1.14.19.-
   (8Z,11Z,14Z,17Z)-eicosatetraenoyl-CoA + H+ + NADPH + O2 → (5Z,8Z,11Z,14Z,17Z)-eicosapentaenoyl-CoA + 2 H2O + NADP+  (cytosol)
   Genes: FADS2 or FADS1 or FADS3 Closed in the default model.

7. MAR02486, EC 2.3.1.199
   (5Z,8Z,11Z,14Z,17Z)-eicosapentaenoyl-CoA + H+ + malonyl-CoA → 3-oxo-docosa-7,10,13,16,19-all-cis-pentaenoyl-CoA + CO2 + CoA  (cytosol)
   Genes: ELOVL5 or ELOVL1 or ELOVL4 or ELOVL3 or ELOVL7 or ELOVL6 or ELOVL2
   Evidence: PMID 10970790, 10970790

8. MAR02489, EC 1.1.1.330
   3-oxo-docosa-7,10,13,16,19-all-cis-pentaenoyl-CoA + H+ + NADPH → 3(S)-hydroxy-docosa-7,10,13,16,19-all-cis-pentaenoyl-CoA + NADP+  (cytosol)
   Genes: HSD17B12
   Evidence: PMID 10970790, 10970790

9. MAR02491, EC 4.2.1.134
   3(S)-hydroxy-docosa-7,10,13,16,19-all-cis-pentaenoyl-CoA → 2-trans-7,10,13,16,19-all-cis-docosahexaenoyl-CoA + H2O  (cytosol)
   Genes: HACD3 or HIGD2A or HACD1 or HACD4 or HACD2
   Evidence: PMID 10970790, 10970790

10. MAR02493, EC 1.3.1.93
   2-trans-7,10,13,16,19-all-cis-docosahexaenoyl-CoA + H+ + NADPH → (7Z,10Z,13Z,16Z,19Z)-docosapentaenoyl-CoA + NADP+  (cytosol)
   Genes: TECR or TECRL
   Evidence: PMID 10970790, 10970790

11. MAR02495
   (7Z,10Z,13Z,16Z,19Z)-docosapentaenoyl-CoA + H+ + NADPH + O2 → (4Z,7Z,10Z,13Z,16Z,19Z)-docosahexaenoyl-CoA + 2 H2O + NADP+  (cytosol) Closed in the default model.

12. MAR02497, EC 2.3.1.199
   (7Z,10Z,13Z,16Z,19Z)-docosapentaenoyl-CoA + H+ + malonyl-CoA → 3-oxo-tetracosa-9,12,15,18,21-all-cis-pentaenoyl-CoA + CO2 + CoA  (cytosol)
   Genes: ELOVL5 or ELOVL1 or ELOVL4 or ELOVL3 or ELOVL7 or ELOVL6 or ELOVL2
   Evidence: PMID 10970790, 10970790

13. MAR02499, EC 1.1.1.330
   3-oxo-tetracosa-9,12,15,18,21-all-cis-pentaenoyl-CoA + H+ + NADPH → 3(S)-hydroxy-tetracosa-9,12,15,18,21-all-cis-pentaenoyl-CoA + NADP+  (cytosol)
   Genes: HSD17B12
   Evidence: PMID 10970790, 10970790

14. MAR02501, EC 4.2.1.134
   3(S)-hydroxy-tetracosa-9,12,15,18,21-all-cis-pentaenoyl-CoA → 2-trans-9,12,15,18,21-all-cis-tetracosahexaenoyl-CoA + H2O  (cytosol)
   Genes: HACD3 or HIGD2A or HACD1 or HACD4 or HACD2
   Evidence: PMID 10970790, 10970790

15. MAR02503, EC 1.3.1.93
   2-trans-9,12,15,18,21-all-cis-tetracosahexaenoyl-CoA + H+ + NADPH → (9Z,12Z,15Z,18Z,21Z)-tetracosapentaenoyl-CoA + NADP+  (cytosol)
   Genes: TECR or TECRL
   Evidence: PMID 10970790, 10970790

16. MAR02505, EC 1.14.19.3
   (9Z,12Z,15Z,18Z,21Z)-tetracosapentaenoyl-CoA + H+ + NADH + O2 → (6Z,9Z,12Z,15Z,18Z,21Z)-tetracosahexaenoyl-CoA + 2 H2O + NAD+  (cytosol)
   Genes: FADS2 or FADS1 or FADS3 Closed in the default model.

17. MAR02515, EC 2.3.1.199
   (8Z,11Z,14Z,17Z)-eicosatetraenoyl-CoA + H+ + malonyl-CoA → 3-oxo-docosa-10,13,16,19-all-cis-tetraenoyl-CoA + CO2 + CoA  (cytosol)
   Genes: ELOVL5 or ELOVL1 or ELOVL4 or ELOVL3 or ELOVL7 or ELOVL6 or ELOVL2
   Evidence: PMID 10970790, 10970790

18. MAR02516, EC 1.1.1.330
   3-oxo-docosa-10,13,16,19-all-cis-tetraenoyl-CoA + H+ + NADPH → 3(S)-hydroxy-docosa-10,13,16,19-all-cis-tetraenoyl-CoA + NADP+  (cytosol)
   Genes: HSD17B12
   Evidence: PMID 10970790, 10970790

19. MAR02518, EC 4.2.1.134
   3(S)-hydroxy-docosa-10,13,16,19-all-cis-tetraenoyl-CoA → H2O + trans,cis,cis,cis,cis-2,10,13,16,19-docosapentaenoyl-CoA  (cytosol)
   Genes: HACD3 or HIGD2A or HACD1 or HACD4 or HACD2
   Evidence: PMID 10970790, 10970790

20. MAR02520, EC 1.3.1.93
   H+ + NADPH + trans,cis,cis,cis,cis-2,10,13,16,19-docosapentaenoyl-CoA → 10,13,16,19-docosatetraenoyl-CoA + NADP+  (cytosol)
   Genes: TECR or TECRL
   Evidence: PMID 10970790, 10970790

21. MAR02522, EC 2.3.1.199
   10,13,16,19-docosatetraenoyl-CoA + H+ + malonyl-CoA → 3-oxo-tetracosa-12,15,18,21-all-cis-tetraenoyl-CoA + CO2 + CoA  (cytosol)
   Genes: ELOVL5 or ELOVL1 or ELOVL4 or ELOVL3 or ELOVL7 or ELOVL6 or ELOVL2
   Evidence: PMID 10970790, 10970790

22. MAR02524, EC 1.1.1.330
   3-oxo-tetracosa-12,15,18,21-all-cis-tetraenoyl-CoA + H+ + NADPH → 3(S)-hydroxy-tetracosa-12,15,18,21-all-cis-tetraenoyl-CoA + NADP+  (cytosol)
   Genes: HSD17B12
   Evidence: PMID 10970790, 10970790

23. MAR02526, EC 4.2.1.134
   3(S)-hydroxy-tetracosa-12,15,18,21-all-cis-tetraenoyl-CoA → H2O + trans,cis,cis,cis,cis-2,12,15,18,21-tetracosapentaenoyl-CoA  (cytosol)
   Genes: HACD3 or HIGD2A or HACD1 or HACD4 or HACD2
   Evidence: PMID 10970790, 10970790

24. MAR02528, EC 1.3.1.93
   H+ + NADPH + trans,cis,cis,cis,cis-2,12,15,18,21-tetracosapentaenoyl-CoA → 12,15,18,21-tetracosatetraenoyl-CoA + NADP+  (cytosol)
   Genes: TECR or TECRL
   Evidence: PMID 10970790, 10970790

25. MAR02510, EC 1.3.3.6
   (6Z,9Z,12Z,15Z,18Z,21Z)-tetracosahexaenoyl-CoA + O2 → delta2-THA-CoA + H2O2  (peroxisome)
   Genes: ACOX3 or ACOX1
   Evidence: PMID 11734209, 11734209

26. MAR02511, EC 4.2.1.17
   delta2-THA-CoA + H2O → 3-hydroxy-THA-CoA  (peroxisome)
   Genes: HADHA and EHHADH and ECI1 and ECI2
   Evidence: PMID 11734209, 11734209

27. MAR02512, EC 1.1.1.35, 1.1.1.211
   3-hydroxy-THA-CoA + NAD+ → 3-keto-THA-CoA + H+ + NADH  (peroxisome)
   Genes: ACAA1 and EHHADH and HSD17B4
   Evidence: PMID 11734209, 11734209

28. MAR02513, EC 2.3.1.16
   3-keto-THA-CoA + CoA → (4Z,7Z,10Z,13Z,16Z,19Z)-docosahexaenoyl-CoA + acetyl-CoA  (peroxisome)
   Genes: ACAA1 and MYO5B
   Evidence: PMID 11734209, 11734209

29. MAR02530, EC 2.3.1.199
   H+ + linolenoyl-CoA + malonyl-CoA → 3-oxoeicosa-cis,cis,cis-11,14,17-trienoyl-CoA + CO2 + CoA  (cytosol)
   Genes: ELOVL5 or ELOVL1 or ELOVL4 or ELOVL3 or ELOVL7 or ELOVL6 or ELOVL2
   Evidence: PMID 10970790, 10970790

30. MAR02533, EC 1.1.1.330
   3-oxoeicosa-cis,cis,cis-11,14,17-trienoyl-CoA + H+ + NADPH → (3S)-hydroxy-eicosa-cis,cis,cis-11,14,17-trienoyl-CoA + NADP+  (cytosol)
   Genes: HSD17B12
   Evidence: PMID 10970790, 10970790

31. MAR02535, EC 4.2.1.134
   (3S)-hydroxy-eicosa-cis,cis,cis-11,14,17-trienoyl-CoA → H2O + trans,cis,cis,cis-2,11,14,17-eicosatetraenoyl-CoA  (cytosol)
   Genes: HACD3 or HIGD2A or HACD1 or HACD4 or HACD2
   Evidence: PMID 10970790, 10970790

32. MAR02537, EC 1.3.1.93
   H+ + NADPH + trans,cis,cis,cis-2,11,14,17-eicosatetraenoyl-CoA → (11Z,14Z,17Z)-eicosatrienoyl-CoA + NADP+  (cytosol)
   Genes: TECR or TECRL
   Evidence: PMID 10970790, 10970790

33. MAR02540, EC 2.3.1.199
   (11Z,14Z,17Z)-eicosatrienoyl-CoA + H+ + malonyl-CoA → 3-oxo-docosa-13,16,19-all-cis-trienoyl-CoA + CO2 + CoA  (cytosol)
   Genes: ELOVL5 or ELOVL1 or ELOVL4 or ELOVL3 or ELOVL7 or ELOVL6 or ELOVL2
   Evidence: PMID 10970790, 10970790

34. MAR02541, EC 1.1.1.330
   3-oxo-docosa-13,16,19-all-cis-trienoyl-CoA + H+ + NADPH → 3(S)-hydroxy-docosa-13,16,19-all-cis-trienoyl-CoA + NADP+  (cytosol)
   Genes: HSD17B12
   Evidence: PMID 10970790, 10970790

35. MAR02542, EC 4.2.1.134
   3(S)-hydroxy-docosa-13,16,19-all-cis-trienoyl-CoA → H2O + trans,cis,cis,cis-2,13,16,19-docosatetraenoyl-CoA  (cytosol)
   Genes: HACD3 or HIGD2A or HACD1 or HACD4 or HACD2
   Evidence: PMID 10970790, 10970790

36. MAR02543, EC 1.3.1.93
   H+ + NADPH + trans,cis,cis,cis-2,13,16,19-docosatetraenoyl-CoA → 13,16,19-docosatrienoyl-CoA + NADP+  (cytosol)
   Genes: TECR or TECRL
   Evidence: PMID 10970790, 10970790

37. MAR02544, EC 1.13.11.34
   EPA + O2 → 5(S)-HpEPE  (cytosol)
   Genes: ALOX5
   Evidence: PMID 10617998

38. MAR02545
   5(S)-HEPE + H2O ⇌ 5(S)-HpEPE + 2 H+  (cytosol)
   Evidence: PMID 6330066

39. MAR02549
   5(S)-HpEPE ⇌ H2O + leukotriene A5  (cytosol)
   Evidence: PMID 8847485

40. MAR02550
   H2O + leukotriene A5 → 5,12-dihydroxy-(6E)-LTB5  (cytosol)
   Evidence: PMID 8847485

41. MAR02551, EC 3.3.2.6
   H2O + leukotriene A5 ⇌ leukotriene B5  (cytosol)
   Genes: LTA4H
   Evidence: PMID 6330066, 6096400

42. MAR02553, EC 1.14.13.30
   H+ + leukotriene B5 + NADPH + O2 → 20-hydroxy-LTB5 + H2O + NADP+  (cytosol)
   Genes: CYP4F11 or CYP4F22 or CYP4F2 or CYP4F8 or CYP4F3
   Evidence: PMID 8847485

43. MAR02552, EC 4.4.1.20
   GSH + leukotriene A5 ⇌ leukotriene C5  (cytosol)
   Genes: LTC4S
   Evidence: PMID 6096400, 6330066

44. MAR02556, EC 2.3.2.2
   H2O + leukotriene C5 ⇌ glutamate + leukotriene D5  (cytosol)
   Genes: GGT5 or GGT1 or GGTLC2 or GGT7 or GGT2P or GGT6 or GGTLC3
   Evidence: PMID 6096400, 6330066

45. MAR02546, EC 1.1.1.184
   5(S)-HEPE + NADP+ ⇌ 5-oxo-EPE + H+ + NADPH  (cytosol)
   Genes: DHRS4 or CBR1 or CBR3
   Evidence: PMID 8847485

46. MAR02548, EC 1.1.1.184
   5(S)-HEPE + NADP+ ⇌ 5-oxo-EPE + H+ + NADPH  (peroxisome)
   Genes: DHRS4 or CBR1 or CBR3
   Evidence: PMID 8847485

47. MAR02555, EC 1.14.13.30
   H+ + leukotriene B5 + NADPH + O2 → 20-hydroxy-LTB5 + H2O + NADP+  (endoplasmic reticulum)
   Genes: CYP4F11 or CYP4F22 or CYP4F2 or CYP4F8 or CYP4F3
   Evidence: PMID 8847485

48. MAR02557, EC 1.14.99.1
   EPA + O2 → 15(R)-HpEPE  (cytosol)
   Genes: PTGS2 or PTGS1
   Evidence: PMID 11034610

49. MAR02558
   15(R)-HpEPE → 15(S)-HpEPE  (cytosol) Closed in the default model.

50. MAR02560
   15(R)-HEPE + H2O ⇌ 15(R)-HpEPE + 2 H+  (cytosol)

51. MAR02559
   15(S)-HEPE + H2O → 15(S)-HpEPE + 2 H+  (cytosol)
   Evidence: PMID 11034610 Closed in the default model.

52. MAR02561, EC 1.13.11.34
   15(R)-HEPE + O2 → 5(S),6(S)-epoxy-15(R)-HEPE + H2O  (cytosol)
   Genes: ALOX5

53. MAR02562, EC 3.3.2.9, 3.3.2.10
   5(S),6(S)-epoxy-15(R)-HEPE + H2O → 15-epi-lipoxin B5  (cytosol)
   Genes: EPHX2 or EPHX1
   Evidence: PMID 11034610

54. MAR02563, EC 3.3.2.9, 3.3.2.10
   5(S),6(S)-epoxy-15(R)-HEPE + H2O → 15-epi-lipoxin A5  (cytosol)
   Genes: EPHX2 or EPHX1
   Evidence: PMID 11034610

55. MAR02565, EC 1.13.11.34
   EPA + O2 → 5(S)-HpEPE  (nucleus)
   Genes: ALOX5
   Evidence: PMID 10617998

56. MAR02566, EC 1.14.99.1
   EPA + O2 → 15(R)-HpEPE  (nucleus)
   Genes: PTGS2 or PTGS1
   Evidence: PMID 11034610

57. MAR02567
   15(R)-HEPE + H2O ⇌ 15(R)-HpEPE + 2 H+  (nucleus)

58. MAR02568, EC 1.13.11.34
   15(R)-HEPE + O2 → 5(S),6(S)-epoxy-15(R)-HEPE + H2O  (nucleus)
   Genes: ALOX5
   Evidence: PMID 11034610

59. MAR02570, EC 1.14.99.1
   EPA + O2 → 15(R)-HpEPE  (endoplasmic reticulum)
   Genes: PTGS2 or PTGS1
   Evidence: PMID 11034610

60. MAR02571
   15(R)-HEPE + H2O ⇌ 15(R)-HpEPE + 2 H+  (endoplasmic reticulum)

61. MAR02572, EC 1.13.11.34
   15(R)-HEPE + O2 → 5(S),6(S)-epoxy-15(R)-HEPE + H2O  (endoplasmic reticulum)
   Genes: ALOX5
   Evidence: PMID 11034610

62. MAR02573, EC 3.3.2.9, 3.3.2.10
   5(S),6(S)-epoxy-15(R)-HEPE + H2O → 15-epi-lipoxin A5  (endoplasmic reticulum)
   Genes: EPHX2 or EPHX1
   Evidence: PMID 11034610

63. MAR02574, EC 3.3.2.9, 3.3.2.10
   5(S),6(S)-epoxy-15(R)-HEPE + H2O → 15-epi-lipoxin B5  (endoplasmic reticulum)
   Genes: EPHX2 or EPHX1
   Evidence: PMID 11034610

64. MAR02576, EC 1.14.99.1
   EPA + O2 → 15(R)-HpEPE  (peroxisome)
   Genes: PTGS2 or PTGS1
   Evidence: PMID 11034610

65. MAR02577
   15(R)-HEPE + H2O ⇌ 15(R)-HpEPE + 2 H+  (peroxisome)

66. MAR02578, EC 1.13.11.34
   15(R)-HEPE + O2 → 5(S),6(S)-epoxy-15(R)-HEPE + H2O  (peroxisome)
   Genes: ALOX5

67. MAR02579, EC 3.3.2.9, 3.3.2.10
   5(S),6(S)-epoxy-15(R)-HEPE + H2O → 15-epi-lipoxin A5  (peroxisome)
   Genes: EPHX2 or EPHX1
   Evidence: PMID 11034610

68. MAR02580, EC 3.3.2.9, 3.3.2.10
   5(S),6(S)-epoxy-15(R)-HEPE + H2O → 15-epi-lipoxin B5  (peroxisome)
   Genes: EPHX2 or EPHX1
   Evidence: PMID 11034610

69. MAR02581, EC 1.14.99.1
   EPA + H+ + NADPH + 2 O2 → H2O + NADP+ + PGH3  (cytosol)
   Genes: PTGS2 or PTGS1 or TBCB Closed in the default model.

70. MAR02583, EC 5.3.99.3
   PGH3 → prostaglandin E3  (cytosol)
   Genes: PTGES3 or PTGES2 or PTGES
   Evidence: PMID 12234478 Closed in the default model.

71. MAR02582, EC 1.14.99.1
   EPA + H+ + NADPH + 2 O2 → H2O + NADP+ + PGH3  (nucleus)
   Genes: PTGS2 or PTGS1 or TBCB Closed in the default model.

72. MAR02584, EC 5.3.99.3
   PGH3 → prostaglandin E3  (nucleus)
   Genes: PTGES3 or PTGES2 or PTGES
   Evidence: PMID 12234478 Closed in the default model.

73. MAR02586, EC 1.13.11.34
   (18R)-HEPE + O2 → 5,6-epoxy,(18R)-HEPE + H2O  (cytosol)
   Genes: ALOX5

74. MAR02587
   5,12,18R-TriHEPE ⇌ 5,6-epoxy,(18R)-HEPE + H2O  (cytosol)
   Evidence: PMID 11034610

75. MAR02588, EC 1.13.11.34
   (18R)-hydroxy-(5Z,8Z,11Z,14Z,16E)-eicosapentaenoic acid + O2 ⇌ 5,6-epoxy,(18R)-HEPE + H2O  (cytosol)
   Genes: ALOX5
   Evidence: PMID 11034610

Genes: FADS2, FADS1, FADS3, ELOVL5, ELOVL1, ELOVL4, ELOVL3, ELOVL7, ELOVL6, ELOVL2, HSD17B12, HACD3, HIGD2A, HACD1, HACD4, HACD2, TECR, TECRL, ACOX3, ACOX1, HADHA, EHHADH, ECI1, ECI2, ACAA1, HSD17B4, MYO5B, ALOX5, DHRS4, CBR1, CBR3, LTA4H, LTC4S, CYP4F11, CYP4F22, CYP4F2, CYP4F8, CYP4F3, GGT5, GGT1, GGTLC2, GGT7, GGT2P, GGT6, GGTLC3, PTGS2, PTGS1, EPHX2, EPHX1, TBCB, PTGES3, PTGES2, PTGES

Subsystem: Omega-3 fatty acid metabolism